Cysteine and methionine metabolism - Hydrogenophaga sp. PBC
KEGG pathway hyb00270
Organism: Hydrogenophaga sp. PBC (Prokaryotes > Bacteria > Betaproteobacteria > Hydrogenophaga)
Projected from a reference pathway through KEGG orthologs, so not all of it need apply to this organism.
Class: Metabolism > Amino acid metabolism

## Methionine biosynthesis, aspartate => homoserine => methionine (module M00017, partly present)
(1) L-Aspartate => 4-Phospho-L-aspartate. ATP + L-Aspartate <=> ADP + 4-Phospho-L-aspartate (R00480, EC 2.7.2.4). Catalysed by aspartate kinase: Q5W_07390.
(2) 4-Phospho-L-aspartate => L-Aspartate 4-semialdehyde. L-Aspartate 4-semialdehyde + Orthophosphate + NADP+ <=> 4-Phospho-L-aspartate + NADPH + H+ (R02291, EC 1.2.1.11). Catalysed by aspartate-semialdehyde dehydrogenase: Q5W_14860.
(3) L-Aspartate 4-semialdehyde <=> L-Homoserine. L-Homoserine + NAD+ <=> L-Aspartate 4-semialdehyde + NADH + H+ (R01773, EC 1.1.1.3). Catalysed by homoserine dehydrogenase: Q5W_08670. Alternatively: L-Homoserine + NADP+ <=> L-Aspartate 4-semialdehyde + NADPH + H+ (R01775, EC 1.1.1.3). Catalysed by homoserine dehydrogenase: Q5W_08670.
(4) L-Homoserine <=> O-Succinyl-L-homoserine. Succinyl-CoA + L-Homoserine <=> CoA + O-Succinyl-L-homoserine (R01777, EC 2.3.1.46). Catalysed by homoserine O-acetyltransferase/O-succinyltransferase: Q5W_23150.
(5) O-Succinyl-L-homoserine => L-Cystathionine. Reaction R03260. No gene is listed for this step.
(6) From the product of step 3: L-Homoserine => O-Phospho-L-homoserine. Reaction R01771. No gene is listed for this step.
(7) O-Phospho-L-homoserine => L-Cystathionine. Reaction R13363. No gene is listed for this step.
(8) L-Cystathionine => L-Homocysteine. L-Cystathionine + H2O <=> L-Homocysteine + Ammonia + Pyruvate (R01286, EC 4.4.1.13). Catalysed by cysteine-S-conjugate beta-lyase: Q5W_11695.
(9) L-Homocysteine => L-Methionine. 5-Methyltetrahydrofolate + L-Homocysteine <=> Tetrahydrofolate + L-Methionine (R00946, EC 2.1.1.13). Catalysed by 5-methyltetrahydrofolate--homocysteine methyltransferase: Q5W_22095. Alternatively: 5-Methyltetrahydropteroyltri-L-glutamate + L-Homocysteine <=> Tetrahydropteroyltri-L-glutamate + L-Methionine (R04405, EC 2.1.1.14). Catalysed by 5-methyltetrahydropteroyltriglutamate--homocysteine methyltransferase: Q5W_01405.

## Methionine degradation (module M00035, partly present)
(1) L-Methionine => S-Adenosyl-L-methionine. Orthophosphate + Diphosphate + S-Adenosyl-L-methionine <=> ATP + L-Methionine + H2O (R00177, EC 2.5.1.6). Catalysed by S-adenosylmethionine synthetase: Q5W_02105.
(2) S-Adenosyl-L-methionine => S-Adenosyl-L-homocysteine. Reaction R04858. No gene is listed for this step.
(3) S-Adenosyl-L-homocysteine => L-Homocysteine. S-Adenosyl-L-homocysteine + H2O <=> Adenosine + L-Homocysteine (R00192, EC 3.13.2.1). Catalysed by adenosylhomocysteinase: Q5W_00300.
(4) L-Serine + L-Homocysteine => L-Cystathionine. Reaction R01290. No gene is listed for this step.

## Further reactions
5'-Methylthioadenosine => 5-Methylthio-D-ribose. 5'-Methylthioadenosine + H2O <=> Adenine + 5-Methylthio-D-ribose (R01401, EC 3.2.2.9). Catalysed by adenosylhomocysteine nucleosidase: Q5W_24175.
5'-Methylthioadenosine => S-Methyl-5-thio-D-ribose 1-phosphate. 5'-Methylthioadenosine + Orthophosphate <=> Adenine + S-Methyl-5-thio-D-ribose 1-phosphate (R01402, EC 2.4.2.28). Catalysed by purine-nucleoside/S-methyl-5'-thioadenosine phosphorylase / adenosine deaminase: Q5W_13275.
4-Methylthio-2-oxobutanoic acid => L-Methionine. 4-Methylthio-2-oxobutanoic acid + L-Glutamate <=> L-Methionine + 2-Oxoglutarate (R07396, EC 2.6.1.57). Catalysed by aromatic-amino-acid transaminase: Q5W_10540.
S-Adenosyl-L-homocysteine => S-Ribosyl-L-homocysteine. S-Adenosyl-L-homocysteine + H2O <=> S-Ribosyl-L-homocysteine + Adenine (R00194, EC 3.2.2.9). Catalysed by adenosylhomocysteine nucleosidase: Q5W_24175.
L-Serine <=> O-Acetyl-L-serine. L-Serine + Acetyl-CoA <=> O-Acetyl-L-serine + CoA (R00586, EC 2.3.1.30). Catalysed by serine O-acetyltransferase: Q5W_13775.
Methanethiol => L-Methionine. O-Acetyl-L-homoserine + Methanethiol <=> L-Methionine + Acetate (R00651, EC 2.5.1.49). Catalysed by O-acetylhomoserine (thiol)-lyase: Q5W_09160, Q5W_06770.
5'-Methylthioadenosine => 5'-S-Methyl-5'-thioinosine. 5'-Methylthioadenosine + H2O <=> 5'-S-Methyl-5'-thioinosine + Ammonia (R09660, EC 3.5.4.31). Catalysed by 5-methylthioadenosine/S-adenosylhomocysteine deaminase: Q5W_22870.
S-Inosyl-L-homocysteine => S-Adenosyl-L-homocysteine. S-Adenosyl-L-homocysteine + H2O <=> S-Inosyl-L-homocysteine + Ammonia (R00193, EC 3.5.4.28). Catalysed by 5-methylthioadenosine/S-adenosylhomocysteine deaminase: Q5W_22870.
L-Homoserine => O-Acetyl-L-homoserine. Acetyl-CoA + L-Homoserine <=> CoA + O-Acetyl-L-homoserine (R01776, EC 2.3.1.31). Catalysed by homoserine O-acetyltransferase/O-succinyltransferase: Q5W_23150.
O-Acetyl-L-homoserine => L-Homocysteine. O-Acetyl-L-homoserine + Hydrogen sulfide <=> L-Homocysteine + Acetate (R01287, EC 2.5.1.49). Catalysed by O-acetylhomoserine (thiol)-lyase: Q5W_09160, Q5W_06770.
O-Acetyl-L-homoserine => L-Homocysteine. O-Acetyl-L-homoserine + Thiosulfate + Thioredoxin + H+ <=> L-Homocysteine + Sulfite + Thioredoxin disulfide + Acetate (R02026). Catalysed by O-acetylhomoserine (thiol)-lyase: Q5W_09160, Q5W_06770.
2-Oxobutanoate <=> (S)-2-Aminobutanoate. (S)-2-Aminobutanoate + 2-Oxoglutarate <=> 2-Oxobutanoate + L-Glutamate (R10991, EC 2.6.1.42). Catalysed by branched-chain amino acid aminotransferase: Q5W_21390.
(S)-2-Aminobutanoate => gamma-L-Glutamyl-L-2-aminobutyrate. ATP + L-Glutamate + (S)-2-Aminobutanoate <=> ADP + Orthophosphate + gamma-L-Glutamyl-L-2-aminobutyrate (R10993, EC 6.3.2.2). Catalysed by glutamate---cysteine ligase: Q5W_06100, Q5W_24560.
gamma-L-Glutamyl-L-2-aminobutyrate => Ophthalmate. ATP + gamma-L-Glutamyl-L-2-aminobutyrate + Glycine <=> ADP + Orthophosphate + Ophthalmate (R10994, EC 6.3.2.3). Catalysed by glutathione synthase: Q5W_24575.
O-Succinyl-L-homoserine => L-Homocysteine. O-Succinyl-L-homoserine + Hydrogen sulfide <=> L-Homocysteine + Succinate (R01288, EC 2.5.1.-). Catalysed by O-succinylhomoserine sulfhydrylase: Q5W_03870.
L-Cysteine <=> Pyruvate. L-Cysteine + H2O <=> Hydrogen sulfide + Pyruvate + Ammonia (R00782, EC 4.4.1.13). Catalysed by cysteine-S-conjugate beta-lyase: Q5W_11695.
Mercaptopyruvate => Pyruvate. Mercaptopyruvate + Thioredoxin <=> Hydrogen sulfide + Pyruvate + Thioredoxin disulfide (R03105, EC 2.8.1.2). Catalysed by thiosulfate/3-mercaptopyruvate sulfurtransferase: Q5W_07030, Q5W_05190, Q5W_21960.
L-Cysteate => HSO3- + Pyruvate. L-Cysteate + H2O <=> Pyruvate + HSO3- + Ammonia (R07634, EC 4.4.1.25). Catalysed by L-cysteate sulfo-lyase: Q5W_20320.
L-Cystine => Thiocysteine. L-Cystine + H2O <=> Pyruvate + Ammonia + Thiocysteine (R02408, EC 4.4.1.13). Catalysed by cysteine-S-conjugate beta-lyase: Q5W_11695.
O-Phospho-L-serine <=> 3-Phosphonooxypyruvate. O-Phospho-L-serine + 2-Oxoglutarate <=> 3-Phosphonooxypyruvate + L-Glutamate (R04173, EC 2.6.1.52). Catalysed by phosphoserine aminotransferase: Q5W_06485.
3-Phosphonooxypyruvate <=> 3-Phospho-D-glycerate. 3-Phospho-D-glycerate + NAD+ <=> 3-Phosphonooxypyruvate + NADH + H+ (R01513, EC 1.1.1.95). Catalysed by D-3-phosphoglycerate dehydrogenase / 2-oxoglutarate reductase: Q5W_11260.
O-Acetyl-L-serine => S-Sulfo-L-cysteine. O-Acetyl-L-serine + Thiosulfate <=> S-Sulfo-L-cysteine + Acetate (R03132, EC 2.5.1.144). Catalysed by S-sulfo-L-cysteine synthase (O-acetyl-L-serine-dependent): Q5W_15820.
(2R)-3-Sulfolactate <=> 3-Sulfopyruvate. (2R)-3-Sulfolactate + NAD+ <=> 3-Sulfopyruvate + NADH + H+ (R07136, EC 1.1.1.37). Catalysed by malate dehydrogenase: Q5W_14920.
D-Cysteate + H2O <=> Pyruvate + HSO3- + Ammonia (R13759). Catalysed by L-cysteate sulfo-lyase: Q5W_20320.
